Terpenoid backbone biosynthesis in Mannheimia haemolytica USDA-ARS-USMARC-185
Subsystem of Path2Models BMID000000142633, a genome-scale metabolic model of Mannheimia haemolytica USDA-ARS-USMARC-185. It holds 14 reactions and 10 genes.
The model assigns no subsystems; reactions are grouped by the KEGG pathway of their KEGG reaction, so a group may be only a fragment of its pathway. Arrows are two-way because the pipeline did not curate directions.

reaction | equation | compartment | EC | gene rule | PMID
1-Deoxy-D-xylulose-5-phosphate pyruvate-lyase (carboxylating) | H(+) + pyruvate + D-glyceraldehyde 3-phosphate ⇌ CO(2) + 1-deoxy-D-xylulose 5-phosphate(2-) | intracellular | 2.2.1.7 | D648_19940 | -
1-Deoxy-D-xylulose-5-phosphate isomeroreductase | H(+) + NADPH + 1-deoxy-D-xylulose 5-phosphate(2-) ⇌ 2-C-methyl-D-erythritol 4-phosphate(2-) + NADP(+) | intracellular | 1.1.1.267 | D648_8560 | -
CTP: 2-C-Methyl-D-erythritol 4-phosphate cytidylyltransferase | H(+) + diphosphate(3-) + 4-CDP-2-C-methyl-D-erythritol(2-) ⇌ H(+) + 2-C-methyl-D-erythritol 4-phosphate(2-) + CTP(3-) | intracellular | 2.7.7.60 | D648_10140 | -
dimethyallyl diphosphate:NADP+ oxidoreductase | Dimethylallyl diphosphate + H2O + NADP(+) ⇌ H(+) + NADPH + 1-hydroxy-2-methyl-2-(E)-butenyl 4-diphosphate | intracellular | 1.17.1.2 | D648_1940 | -
(E)-4-hydroxy-3-methylbut-2-en-1-yl-diphosphate:oxidized ferredoxin oxidoreductase (hydrating) | H(+) + 2-C-methyl-D-erythritol 2,4-cyclic diphosphate(2-) + 2 reduced ferredoxin ⇌ 2 oxidized ferredoxin + H2O + 1-hydroxy-2-methyl-2-(E)-butenyl 4-diphosphate | intracellular | 1.17.7.1 | D648_20440 | -
R08210 | Dimethylallyl diphosphate + H2O + NAD(+) ⇌ H(+) + NADH(2-) + 1-hydroxy-2-methyl-2-(E)-butenyl 4-diphosphate | intracellular | 1.17.1.2 | D648_1940 | -
isopentenyl-diphosphate:NAD(P)+ oxidoreductase | H2O + NADP(+) + Isopentenyl diphosphate ⇌ H(+) + NADPH + 1-hydroxy-2-methyl-2-(E)-butenyl 4-diphosphate | intracellular | 1.17.1.2 | D648_1940 | -
isopentenyl-diphosphate:NAD+ oxidoreductase | H2O + NAD(+) + Isopentenyl diphosphate ⇌ H(+) + NADH(2-) + 1-hydroxy-2-methyl-2-(E)-butenyl 4-diphosphate | intracellular | 1.17.1.2 | D648_1940 | -
ATP:4-(Cytidine 5'-diphospho)-2-C-methyl-D-erythritol 2-phosphotransferase | H(+) + 4-CDP-2-C-methyl-D-erythritol 2-phosphate + ADP ⇌ 4-CDP-2-C-methyl-D-erythritol(2-) + ATP | intracellular | 2.7.1.148 | D648_11550 | -
2-Phospho-4-(cytidine 5'-diphospho)-2-C-methyl-D-erythritol CMP-lyase (cyclizing) | 4-CDP-2-C-methyl-D-erythritol 2-phosphate ⇌ 2-C-methyl-D-erythritol 2,4-cyclic diphosphate(2-) + CMP | intracellular | 4.6.1.12 | D648_10150 | -
GPPSYN-RXN | Dimethylallyl diphosphate + Isopentenyl diphosphate ⇌ Geranyl diphosphate + diphosphate(3-) | intracellular | 2.5.1.1, 2.5.1.10, 2.5.1.29 | D648_10610 | -
Geranyl-diphosphate:isopentenyl-diphosphate geranyltrans-transferase | Geranyl diphosphate + Isopentenyl diphosphate ⇌ diphosphate(3-) + Farnesyl diphosphate | intracellular | 2.5.1.1, 2.5.1.10, 2.5.1.29 | D648_10610 | -
(2E,6E)-farnesyl-diphosphate:isopentenyl-diphosphate cistransferase (adding 8 isopentenyl units) | Farnesyl diphosphate + 8 Isopentenyl diphosphate ⇌ 8 diphosphate(3-) + Undecaprenyl diphosphate | intracellular | 2.5.1.31 | D648_10090 | -
(2E,6E)-farnesyl-diphosphate:isopentenyl-diphosphate farnesyltranstransferase (adding 5 isopentenyl units) | Farnesyl diphosphate + 5 Isopentenyl diphosphate ⇌ 5 diphosphate(3-) + all-trans-Octaprenyl diphosphate | intracellular | 2.5.1.90 | D648_22570 | -